One subsystem of EMBL GEMs Helicobacter apodemus MIT 03 7007, a genome-scale metabolic model of Helicobacter apodemus MIT 03 7007: 7 reactions and 7 genes.
The model file names no subsystems; reactions are grouped by the subsystem or pathway that their identifiers have in BiGG, VMH, KEGG or MetaCyc, so a group may be only a fragment of its pathway.

1. Calcium transport via ABC system, EC 3.6.3.8
   ATP [cytosol] + H2O [cytosol] + Calcium [extracellular space] → ADP [cytosol] + Calcium [cytosol] + H+ [cytosol] + Phosphate [cytosol]
   Genes: WP_034553057.1

2. Cytochrome oxidase bd (ubiquinol-8: 2 protons)
   2 H+ [cytosol] + 0.5 O2 [cytosol] + Ubiquinol-8 [cytosol] → H2O [cytosol] + Ubiquinone-8 [cytosol] + 2 H+ [extracellular space]
   Genes: WP_034552493.1 and WP_034552496.1

3. Cytochrome oxidase bd (ubiquinol-8: 2 protons) (periplasm)
   2 H+ [cytosol] + 0.5 O2 [cytosol] + Ubiquinol-8 [cytosol] → H2O [cytosol] + Ubiquinone-8 [cytosol] + 2 H+ [periplasm]
   Genes: WP_034552493.1 and WP_034552496.1

4. Formate dehydrogenase (quinone-8: 2 protons), EC 1.2.2.1
   Formate [cytosol] + 3 H+ [cytosol] + Ubiquinone-8 [cytosol] → CO2 [cytosol] + Ubiquinol-8 [cytosol] + 2 H+ [extracellular space]
   Genes: WP_084590168.1

5. L-Lactate dehydrogenase (ubiquinone), EC 1.1.2.3
   L-Lactate + Ubiquinone-8 → Pyruvate + Ubiquinol-8  (cytosol)
   Genes: WP_034554910.1 and WP_034555276.1 and WP_034555277.1

6. Cytochrome oxidase bd (menaquinol-8: 2 protons) (periplasm)
   2 H+ [cytosol] + Menaquinol 8 [cytosol] + 0.5 O2 [cytosol] → H2O [cytosol] + Menaquinone 8 [cytosol] + 2 H+ [periplasm]
   Genes: WP_034552493.1 and WP_034552496.1

7. L-Lactate dehydrogenase (menaquinone), EC 1.1.2.3
   L-Lactate + Menaquinone 8 → Menaquinol 8 + Pyruvate  (cytosol)
   Genes: WP_034554910.1 and WP_034555276.1 and WP_034555277.1

Genes: WP_034553057.1, WP_034552493.1, WP_034552496.1, WP_084590168.1, WP_034554910.1, WP_034555276.1, WP_034555277.1

Subsystem: Oxidative Phosphorylation